A KEGG organism pathway
Organism: Borreliella afzelii HLJ01 (Prokaryotes > Bacteria > Spirochaetota > Borreliella)
The steps and any description are KEGG's general ones. This genome's genes are matched to them by orthology.

## Interactions and regulation (reference wiring, genes placed by orthology)
* Orthophosphate is linked to the complex of pstB + pstA + pstC + pstS (relation type not given).
* Spermidine/Putrescine is linked to the complex of potA + potB + potC + potD (relation type not given).
* Lipoprotein is linked to the complex of BafHLJ01_0083 [lolD] + BafHLJ01_0082 [lolC_E_F]/BafHLJ01_0084 [lolC_E_F] (relation type not given).
* Lipopolysaccharide is linked to the complex of BafHLJ01_0514 [lptB] + BafHLJ01_0891 [lptG] + BafHLJ01_0890 [lptF] (relation type not given).
* Betaine/Choline/L-Proline is linked to the complex of proV + proW + proX (relation type not given).
* Oligopeptide is linked to the complex of oppF + oppD + oppC-1 + oppB-1 + oppA-1/oppA-2/oppA-3 (relation type not given).
* Adenosine/Inosine/Uridine is linked to the complex of bmpB-1 group (bmpB-1, bmpA-2, bmpD, bmpC, BafHLJ01_0417 [bmpA]) + rbsC-2 + mglA-2 + rbsC-1 (relation type not given).

## Genes
* potD (BafHLJ01_0706): spermidine/putrescine ABC transporter, binding periplasmic protein [K11069]
* potC (BafHLJ01_0707): spermidine/putrescine ABC transporter, permease protein [K11070]
* potB (BafHLJ01_0708): spermidine/putrescine ABC transporter, permease protein [K11071]
* potA (BafHLJ01_0709): spermidine/putrescine ABC transporter, ATP-binding protein [K11072; EC 7.6.2.11]
* proX (BafHLJ01_0149): glycine betaine, L-proline ABC transporter, binding protein [K02002]
* proW (BafHLJ01_0150): glycine betaine, L-proline ABC transporter, permease protein [K02001]
* proV (BafHLJ01_0151): glycine betaine, L-proline ABC transporter, ATP-binding protein [K02000; EC 7.6.2.9]
* bmpB-1 (BafHLJ01_0414): basic membrane protein B [K07335]
* bmpA-2 (BafHLJ01_0415): basic membrane protein A [K07335]
* BafHLJ01_0417: hypothetical protein [K07335]
* bmpD (BafHLJ01_0419): basic membrane protein D [K07335]
* bmpC (BafHLJ01_0418): basic membrane protein C [K07335]
* rbsC-1 (BafHLJ01_0747): ribose/galactose ABC transporter, permease protein [K23535]
* rbsC-2 (BafHLJ01_0748): ribose/galactose ABC transporter, permease protein [K23536]
* mglA-2 (BafHLJ01_0746): ribose/galactose ABC transporter, ATP-binding protein [K23537]
* pstS (BafHLJ01_0232): phosphate ABC transporter, periplasmic phosphate-binding protein [K02040]
* pstC (BafHLJ01_0234): phosphate ABC transporter, permease protein [K02037]
* pstA (BafHLJ01_0235): phosphate ABC transporter, permease protein [K02038]
* pstB (BafHLJ01_0236): phosphate ABC transporter, ATP-binding protein [K02036; EC 7.3.2.1]
* oppA-1 (BafHLJ01_0358): oligopeptide ABC transporter, periplasmic oligopeptide-binding protein [K15580]
* oppA-2 (BafHLJ01_0359): oligopeptide ABC transporter, periplasmic oligopeptide-binding protein [K15580]
* oppA-3 (BafHLJ01_0360): oligopeptide ABC transporter, periplasmic oligopeptide-binding protein [K15580]
* oppB-1 (BafHLJ01_0361): oligopeptide ABC transporter, permease protein [K15581]
* oppC-1 (BafHLJ01_0363): oligopeptide ABC transporter, permease protein [K15582]
* oppD (BafHLJ01_0364): oligopeptide ABC transporter, ATP-binding protein [K15583]
* oppF (BafHLJ01_0365): oligopeptide ABC transporter, ATP-binding protein [K10823]
* BafHLJ01_0082: hypothetical protein [K09808]
* BafHLJ01_0084: hypothetical protein [K09808]
* BafHLJ01_0083: ABC transporter, ATP-binding protein [K09810; EC 7.6.2.-]
* BafHLJ01_0890: hypothetical protein [K07091]
* BafHLJ01_0891: hypothetical protein [K11720]
* BafHLJ01_0514: ABC transporter, ATP-binding protein [K06861; EC 7.5.2.5]

Name of this pathway: ABC transporters - Borreliella afzelii HLJ01
KEGG pathway bafh02010
Class: Environmental Information Processing > Membrane transport

The ATP-binding cassette (ABC) transporters form one of the largest known protein families, and are widespread in bacteria, archaea, and eukaryotes. They couple ATP hydrolysis to active transport of a wide variety of substrates such as ions, sugars, lipids, sterols, peptides, proteins, and drugs. The structure of a prokaryotic ABC transporter usually consists of three components; typically two integral membrane proteins each having six transmembrane segments, two peripheral proteins that bind and hydrolyze ATP, and a periplasmic (or lipoprotein) substrate-binding protein. Many of the genes for the three components form operons as in fact observed in many bacterial and archaeal genomes. On the other hand, in a typical eukaryotic ABC transporter, the membrane spanning protein and the ATP-binding protein are fused, forming a multi-domain protein with the membrane-spanning domain (MSD) and the nucleotide-binding domain (NBD).
